Streptococcus_thermophilus (ChildrenGutMicrobialGEMs): Terpenoid backbone biosynthesis
Organism: Streptococcus thermophilus
9 reactions.

1. Mevalonate NADP oxidoreductase CoA acylating (rxn01501), EC 1.1.1.34
   2 H+ + 2 NADPH + HMG-CoA => CoA + 2 NADP + Mevalonic acid  (cytosol)
   Genes: unknown gene

2. ATP:(R)-mevalonate 5-phosphotransferase (rxn01607), EC 2.7.1.36
   ATP + Mevalonic acid <=> ADP + 5-phosphomevalonate  (cytosol)

3. ATP:(R)-5-phosphomevalonate phosphotransferase (rxn02322), EC 2.7.4.2
   ATP + 5-phosphomevalonate <=> ADP + 5-diphosphomevalonate  (cytosol)

4. ATP:(R)-5-diphosphomevalonate carboxy-lyase (dehydrating) (rxn00829), EC 4.1.1.33
   ATP + 5-diphosphomevalonate => Isopentenyldiphosphate + ADP + Phosphate + CO2  (cytosol)

5. trans,trans-Farnesyl-diphosphate:isopentenyl-diphosphate (rxn01486), EC 2.5.1.29
   Isopentenyldiphosphate + Farnesyldiphosphate => PPi + Geranylgeranyl diphosphate  (cytosol)

6. di-trans,poly-cis-Decaprenyl-diphosphate:isopentenyl-diphosphate (rxn04308), EC 2.5.1.31
   7 Isopentenyldiphosphate + trans,trans,cis-Geranylgeranyl diphosphate => 7 PPi + Bactoprenyl diphosphate  (cytosol)

7. Isopentenyl-diphosphate delta3-delta2-isomerase (rxn00830), EC 5.3.3.2
   Isopentenyldiphosphate <=> DMAPP  (cytosol)

8. Dimethylallyl-diphosphate:isopentenyl-diphosphate (rxn01213), EC 2.5.1.1
   Isopentenyldiphosphate + DMAPP => PPi + Geranyldiphosphate  (cytosol)

9. Geranyl-diphosphate:isopentenyl-diphosphate geranyltrans-transferase (rxn01466), EC 2.5.1.1
   Isopentenyldiphosphate + Geranyldiphosphate => PPi + Farnesyldiphosphate  (cytosol)